One subsystem of EMBL GEMs Streptococcus pyogenes M1 GAS SF370, a genome-scale metabolic model of Streptococcus pyogenes M1 GAS SF370: 3 reactions and 2 genes.
The model file names no subsystems; reactions are grouped by the subsystem or pathway that their identifiers have in BiGG, VMH, KEGG or MetaCyc, so a group may be only a fragment of its pathway.

- DCMP + H+ + H2O ⇌ DUMP + Ammonium in the cytosol. DCMP deaminase (EC 3.5.4.12), encoded by NP_269825.1.
- Cytidine + ITP → CMP + H+ + IDP in the cytosol. ITP:cytidine 5'-phosphotransferase (EC 2.7.1.48), encoded by NP_269474.1.
- ITP + Uridine → H+ + IDP + UMP in the cytosol. Uridine kinase (ITP:Uridine) (EC 2.7.1.48), encoded by NP_269474.1.

Genes: NP_269825.1, NP_269474.1

Subsystem: Pyrimidine metabolism